One subsystem of SRR9205625.asm1 (Gibbons-Lab/2021_microbiome_course_data), a genome-scale metabolic model of an organism or community that the file does not name: 4 reactions and 4 genes.
The model file names no subsystems; reactions are grouped by the subsystem or pathway that their identifiers have in BiGG, VMH, KEGG or MetaCyc, so a group may be only a fragment of its pathway.

1. 2-dehydro-3-deoxy-phosphogluconate aldolase, EC 4.1.3.16, 4.1.3.42
   4 Hydroxy 2 oxoglutarate ⇌ Glyoxylate + Pyruvate  (cytosol)
   Genes: k141_42_101 and k141_42_39

2. Glyoxylate oxidase
   Glyoxylate + H2O + Nicotinamide adenine dinucleotide → 2 H+ + Nicotinamide adenine dinucleotide - reduced + Oxalate  (cytosol)
   Genes: k141_44_75

3. Glycolate oxidase, EC 1.1.3.15
   Glycolate + O2 → Glyoxylate + Hydrogen peroxide  (cytosol)

4. (3R)-3-Hydroxybutanoyl-CoA hydro-lyase, EC 4.2.1.55
   (R)-3-Hydroxybutyryl-CoA ⇌ Crotonoyl-CoA + H2O  (cytosol)
   Genes: k141_39_33

Genes: k141_42_101, k141_42_39, k141_44_75, k141_39_33

Subsystem: Glyoxylate and dicarboxylate metabolism